Methane metabolism in Mycoplasma suis (strain Illinois)
Subsystem of Path2Models BMID000000140232, a genome-scale metabolic model of Mycoplasma suis (strain Illinois). It holds 6 reactions and 5 genes.
The model assigns no subsystems; reactions are grouped by the KEGG pathway of their KEGG reaction, so a group may be only a fragment of its pathway. Arrows are two-way because the pipeline did not curate directions.

1. D-fructose-1,6-bisphosphate D-glyceraldehyde-3-phosphate-lyase (glycerone-phosphate-forming), EC 4.1.2.13
   D-fructofuranose 1,6-bisphosphate(4-) <=> D-glyceraldehyde 3-phosphate + glycerone phosphate  (intracellular)
   Genes: MSU_0475

2. 2-Phospho-D-glycerate 2,3-phosphomutase, EC 5.4.2.1, 5.4.2.4
   3-phospho-D-glycerate <=> 2-phospho-D-glycerate  (intracellular)
   Genes: MSU_0072

3. 2-phospho-D-glycerate hydro-lyase (phosphoenolpyruvate-forming), EC 4.2.1.11
   H2O + phosphoenolpyruvate <=> 2-phospho-D-glycerate  (intracellular)
   Genes: MSU_0703

4. ATP:D-fructose-6-phosphate 1-phosphotransferase, EC 2.7.1.11
   H(+) + D-fructofuranose 1,6-bisphosphate(4-) + ADP <=> ATP + beta-D-fructofuranose 6-phosphate(2-)  (intracellular)
   Genes: MSU_0702

5. D-Fructose-1,6-bisphosphate 1-phosphohydrolase, EC 3.1.3.11
   H2O + D-fructofuranose 1,6-bisphosphate(4-) <=> beta-D-fructofuranose 6-phosphate(2-) + phosphate  (intracellular)
   Genes: MSU_0702

6. ATP:pyruvate,water phosphotransferase, EC 2.7.9.2
   H2O + pyruvate + ATP <=> 2 H(+) + AMP + phosphoenolpyruvate + phosphate  (intracellular)
   Genes: MSU_0701

Genes: MSU_0475, MSU_0703, MSU_0072, MSU_0702, MSU_0701